Pathway: Biosynthesis of amino acids - Listeria monocytogenes Lm60 (serotype 1/2a)
KEGG pathway lmom01230
Organism: Listeria monocytogenes Lm60 (serotype 1/2a) (Prokaryotes > Bacteria > Bacilli > Listeria)
Projected from a reference pathway through KEGG orthologs, so not all of it need apply to this organism.
Class: Pathway map

This map presents a modular architecture of the biosynthesis pathways of twenty amino acids, which may be viewed as consisting of the core part and its extensions. The core part is the KEGG module for conversion of three-carbon compounds from glyceraldehyde-3P to pyruvate, together with the pathways around serine and glycine. This KEGG module is the most conserved one in the KEGG MODULE database and is found in almost all the completely sequenced genomes. The extensions are the pathways containing the reaction modules RM001, RM033, RM032, and RM002 for biosynthesis of branched-chain amino acids (left) and basic amino acids (bottom), and the pathways for biosynthesis of histidine and aromatic amino acids (top right). It is interesting to note that the so-called essential amino acids that cannot be synthesized in human and other organisms generally appear in these extensions. Furthermore, the bottom extension of basic amino acids appears to be most divergent containing multiple pathways for lysine biosynthesis and multiple gene sets for arginine biosynthesis.

Valine/isoleucine biosynthesis, pyruvate => valine / 2-oxobutanoate => isoleucine (module M00019, complete in this genome)
1. Pyruvate => (S)-2-Acetolactate. (S)-2-Acetolactate + CO2 <=> 2 Pyruvate (R00226, EC 2.2.1.6). Catalysed by acetolactate synthase I/II/III large subunit: IJ09_15185, IJ09_15295; acetolactate synthase I/III small subunit: IJ09_15290.
2. (S)-2-Acetolactate <=> 3-Hydroxy-3-methyl-2-oxobutanoic acid (R05071, EC 1.1.1.86). Catalysed by ketol-acid reductoisomerase: IJ09_15285.
3. 3-Hydroxy-3-methyl-2-oxobutanoic acid => (R)-2,3-Dihydroxy-3-methylbutanoate. (R)-2,3-Dihydroxy-3-methylbutanoate + NADP+ <=> 3-Hydroxy-3-methyl-2-oxobutanoic acid + NADPH + H+ (R04440, EC 1.1.1.86). Catalysed by ketol-acid reductoisomerase: IJ09_15285.
- Alternative to steps 2-3: (S)-2-Acetolactate => (R)-2,3-Dihydroxy-3-methylbutanoate. (R)-2,3-Dihydroxy-3-methylbutanoate + NADP+ <=> (S)-2-Acetolactate + NADPH + H+ (R04439, EC 1.1.1.86). Catalysed by ketol-acid reductoisomerase: IJ09_15285.
4. (R)-2,3-Dihydroxy-3-methylbutanoate => 3-Methyl-2-oxobutanoic acid. (R)-2,3-Dihydroxy-3-methylbutanoate <=> 3-Methyl-2-oxobutanoic acid + H2O (R04441, EC 4.2.1.9). Catalysed by dihydroxy-acid dehydratase: IJ09_15300.
5. 3-Methyl-2-oxobutanoic acid <=> L-Valine. L-Valine + 2-Oxoglutarate <=> 3-Methyl-2-oxobutanoic acid + L-Glutamate (R01214, EC 2.6.1.42). Catalysed by branched-chain amino acid aminotransferase: IJ09_05400.
6. New starting compound: 2-Oxobutanoate => (S)-2-Aceto-2-hydroxybutanoate. Pyruvate + 2-Oxobutanoate <=> (S)-2-Aceto-2-hydroxybutanoate + CO2 (R08648, EC 2.2.1.6). Catalysed by acetolactate synthase I/II/III large subunit: IJ09_15185, IJ09_15295; acetolactate synthase I/III small subunit: IJ09_15290.
7. (S)-2-Aceto-2-hydroxybutanoate <=> (R)-3-Hydroxy-3-methyl-2-oxopentanoate (R05069, EC 1.1.1.86). Catalysed by ketol-acid reductoisomerase: IJ09_15285.
8. (R)-3-Hydroxy-3-methyl-2-oxopentanoate => (R)-2,3-Dihydroxy-3-methylpentanoate. (R)-2,3-Dihydroxy-3-methylpentanoate + NADP+ <=> (R)-3-Hydroxy-3-methyl-2-oxopentanoate + NADPH + H+ (R05068, EC 1.1.1.86). Catalysed by ketol-acid reductoisomerase: IJ09_15285.
9. (R)-2,3-Dihydroxy-3-methylpentanoate => (S)-3-Methyl-2-oxopentanoic acid. (R)-2,3-Dihydroxy-3-methylpentanoate <=> (S)-3-Methyl-2-oxopentanoic acid + H2O (R05070, EC 4.2.1.9). Catalysed by dihydroxy-acid dehydratase: IJ09_15300.
10. (S)-3-Methyl-2-oxopentanoic acid <=> L-Isoleucine. L-Isoleucine + 2-Oxoglutarate <=> (S)-3-Methyl-2-oxopentanoic acid + L-Glutamate (R02199, EC 2.6.1.42). Catalysed by branched-chain amino acid aminotransferase: IJ09_05400.

Lysine biosynthesis, acetyl-DAP pathway, aspartate => lysine (module M00525, complete in this genome)
1. L-Aspartate => 4-Phospho-L-aspartate. ATP + L-Aspartate <=> ADP + 4-Phospho-L-aspartate (R00480, EC 2.7.2.4). Catalysed by aspartate kinase: IJ09_02825, IJ09_04160, IJ09_12940.
2. 4-Phospho-L-aspartate => L-Aspartate 4-semialdehyde. L-Aspartate 4-semialdehyde + Orthophosphate + NADP+ <=> 4-Phospho-L-aspartate + NADPH + H+ (R02291, EC 1.2.1.11). Catalysed by aspartate-semialdehyde dehydrogenase: IJ09_02820.
3. L-Aspartate 4-semialdehyde => (2S,4S)-4-Hydroxy-2,3,4,5-tetrahydrodipicolinate. L-Aspartate 4-semialdehyde + Pyruvate <=> (2S,4S)-4-Hydroxy-2,3,4,5-tetrahydrodipicolinate + H2O (R10147, EC 4.3.3.7). Catalysed by 4-hydroxy-tetrahydrodipicolinate synthase: IJ09_02830.
4. (2S,4S)-4-Hydroxy-2,3,4,5-tetrahydrodipicolinate => 2,3,4,5-Tetrahydrodipicolinate. 2,3,4,5-Tetrahydrodipicolinate + NAD+ + H2O <=> (2S,4S)-4-Hydroxy-2,3,4,5-tetrahydrodipicolinate + NADH + H+ (R04198, EC 1.17.1.8). Catalysed by 4-hydroxy-tetrahydrodipicolinate reductase: IJ09_00295. Alternatively: 2,3,4,5-Tetrahydrodipicolinate + NADP+ + H2O <=> (2S,4S)-4-Hydroxy-2,3,4,5-tetrahydrodipicolinate + NADPH + H+ (R04199, EC 1.17.1.8). Catalysed by 4-hydroxy-tetrahydrodipicolinate reductase: IJ09_00295.
5. 2,3,4,5-Tetrahydrodipicolinate => N-Acetyl-L-2-amino-6-oxopimelate. 2,3,4,5-Tetrahydrodipicolinate + Acetyl-CoA + H2O <=> N-Acetyl-L-2-amino-6-oxopimelate + CoA (R04364, EC 2.3.1.89). Catalysed by tetrahydrodipicolinate N-acetyltransferase: IJ09_05235.
6. N-Acetyl-L-2-amino-6-oxopimelate => N6-Acetyl-LL-2,6-diaminoheptanedioate. N6-Acetyl-LL-2,6-diaminoheptanedioate + 2-Oxoglutarate <=> N-Acetyl-L-2-amino-6-oxopimelate + L-Glutamate (R04467, EC 2.6.1.-). Catalysed by aminotransferase: IJ09_05260.
7. N6-Acetyl-LL-2,6-diaminoheptanedioate => LL-2,6-Diaminoheptanedioate. N6-Acetyl-LL-2,6-diaminoheptanedioate + H2O <=> Acetate + LL-2,6-Diaminoheptanedioate (R02733, EC 3.5.1.47). Catalysed by N-acetyldiaminopimelate deacetylase: IJ09_05230.
8. LL-2,6-Diaminoheptanedioate <=> meso-2,6-Diaminoheptanedioate (R02735, EC 5.1.1.7). Catalysed by diaminopimelate epimerase: IJ09_15125.
9. meso-2,6-Diaminoheptanedioate => L-Lysine. meso-2,6-Diaminoheptanedioate <=> L-Lysine + CO2 (R00451, EC 4.1.1.20). Catalysed by diaminopimelate decarboxylase: IJ09_00070.

Methionine biosynthesis, aspartate => homoserine => methionine (module M00017, complete in this genome)
1. L-Aspartate => 4-Phospho-L-aspartate. Reaction R00480 (IJ09_02825, IJ09_04160, IJ09_12940), as in step 1 of module M00525.
2. 4-Phospho-L-aspartate => L-Aspartate 4-semialdehyde. Reaction R02291 (IJ09_02820), as in step 2 of module M00525.
3. L-Aspartate 4-semialdehyde => L-Homoserine. L-Homoserine + NAD+ <=> L-Aspartate 4-semialdehyde + NADH + H+ (R01773, EC 1.1.1.3). Catalysed by homoserine dehydrogenase: IJ09_12065. Alternatively: L-Homoserine + NADP+ <=> L-Aspartate 4-semialdehyde + NADPH + H+ (R01775, EC 1.1.1.3). Catalysed by homoserine dehydrogenase: IJ09_12065.
4. L-Homoserine => O-Succinyl-L-homoserine. Succinyl-CoA + L-Homoserine <=> CoA + O-Succinyl-L-homoserine (R01777, EC 2.3.1.46). Catalysed by homoserine O-acetyltransferase/O-succinyltransferase: IJ09_07380.
5. O-Succinyl-L-homoserine => L-Cystathionine. O-Succinyl-L-homoserine + L-Cysteine <=> L-Cystathionine + Succinate (R03260, EC 2.5.1.48). Catalysed by cystathionine gamma-synthase: IJ09_01575.
6. From the product of step 3: L-Homoserine => O-Phospho-L-homoserine. ATP + L-Homoserine <=> ADP + O-Phospho-L-homoserine (R01771, EC 2.7.1.39). Catalysed by homoserine kinase: IJ09_12075.
7. O-Phospho-L-homoserine => L-Cystathionine. Reaction R13363. No gene is listed for this step.
8. L-Cystathionine => L-Homocysteine. L-Cystathionine + H2O <=> L-Homocysteine + Ammonia + Pyruvate (R01286, EC 4.4.1.13). Catalysed by cysteine-S-conjugate beta-lyase: IJ09_01580; cysteine-S-conjugate beta-lyase: IJ09_12960.
9. L-Homocysteine => L-Methionine. 5-Methyltetrahydrofolate + L-Homocysteine <=> Tetrahydrofolate + L-Methionine (R00946, EC 2.1.1.13). Catalysed by methionine synthase / methylenetetrahydrofolate reductase (NADH): IJ09_01585. Alternatively: 5-Methyltetrahydropteroyltri-L-glutamate + L-Homocysteine <=> Tetrahydropteroyltri-L-glutamate + L-Methionine (R04405, EC 2.1.1.14). Catalysed by 5-methyltetrahydropteroyltriglutamate--homocysteine methyltransferase: IJ09_01570.

Histidine biosynthesis, PRPP => histidine (module M00026, complete in this genome)
1. 5-Phospho-alpha-D-ribose 1-diphosphate => 1-(5-Phospho-D-ribosyl)-ATP. 1-(5-Phospho-D-ribosyl)-ATP + Diphosphate <=> ATP + 5-Phospho-alpha-D-ribose 1-diphosphate (R01071, EC 2.4.2.17). Catalysed by ATP phosphoribosyltransferase: IJ09_07510; ATP phosphoribosyltransferase regulatory subunit: IJ09_07505.
2. 1-(5-Phospho-D-ribosyl)-ATP => Phosphoribosyl-AMP. 1-(5-Phospho-D-ribosyl)-ATP + H2O <=> Phosphoribosyl-AMP + Diphosphate (R04035, EC 3.6.1.31). Catalysed by phosphoribosyl-ATP pyrophosphohydrolase: IJ09_07545.
3. Phosphoribosyl-AMP => 5-(5-Phospho-D-ribosylaminoformimino)-1-(5-phosphoribosyl)-imidazole-4-carboxamide. Phosphoribosyl-AMP + H2O <=> 5-(5-Phospho-D-ribosylaminoformimino)-1-(5-phosphoribosyl)-imidazole-4-carboxamide (R04037, EC 3.5.4.19). Catalysed by phosphoribosyl-AMP cyclohydrolase: IJ09_07540.
4. 5-(5-Phospho-D-ribosylaminoformimino)-1-(5-phosphoribosyl)-imidazole-4-carboxamide <=> N-(5'-Phospho-D-1'-ribulosylformimino)-5-amino-1-(5''-phospho-D-ribosyl)-4-imidazolecarboxamide (R04640, EC 5.3.1.16). Catalysed by phosphoribosylformimino-5-aminoimidazole carboxamide ribotide isomerase: IJ09_07530.
5. N-(5'-Phospho-D-1'-ribulosylformimino)-5-amino-1-(5''-phospho-D-ribosyl)-4-imidazolecarboxamide => D-erythro-1-(Imidazol-4-yl)glycerol 3-phosphate. N-(5'-Phospho-D-1'-ribulosylformimino)-5-amino-1-(5''-phospho-D-ribosyl)-4-imidazolecarboxamide + L-Glutamine <=> D-erythro-1-(Imidazol-4-yl)glycerol 3-phosphate + 1-(5'-Phosphoribosyl)-5-amino-4-imidazolecarboxamide + L-Glutamate (R04558, EC 4.3.2.10). Catalysed by imidazole glycerol-phosphate synthase subunit HisF: IJ09_07535; imidazole glycerol-phosphate synthase subunit HisH: hisH (IJ09_07525).
6. D-erythro-1-(Imidazol-4-yl)glycerol 3-phosphate => 3-(Imidazol-4-yl)-2-oxopropyl phosphate. D-erythro-1-(Imidazol-4-yl)glycerol 3-phosphate <=> 3-(Imidazol-4-yl)-2-oxopropyl phosphate + H2O (R03457, EC 4.2.1.19). Catalysed by imidazoleglycerol-phosphate dehydratase: hisB (IJ09_07520).
7. 3-(Imidazol-4-yl)-2-oxopropyl phosphate => L-Histidinol phosphate. L-Histidinol phosphate + 2-Oxoglutarate <=> 3-(Imidazol-4-yl)-2-oxopropyl phosphate + L-Glutamate (R03243, EC 2.6.1.9). Catalysed by histidinol-phosphate aminotransferase: IJ09_00205.
8. L-Histidinol phosphate => L-Histidinol. L-Histidinol phosphate + H2O <=> L-Histidinol + Orthophosphate (R03013, EC 3.1.3.15). Catalysed by histidinol-phosphatase (PHP family): IJ09_07500.
9. L-Histidinol => L-Histidinal. L-Histidinol + NAD+ <=> L-Histidinal + NADH + H+ (R03012, EC 1.1.1.23). Catalysed by histidinol dehydrogenase: IJ09_07515.
10. L-Histidinal => L-Histidine. L-Histidinal + H2O + NAD+ <=> L-Histidine + NADH + H+ (R01163, EC 1.1.1.23). Catalysed by histidinol dehydrogenase: IJ09_07515.

Shikimate pathway, phosphoenolpyruvate + erythrose-4P => chorismate (module M00022, complete in this genome)
1. Phosphoenolpyruvate + D-Erythrose 4-phosphate => 2-Dehydro-3-deoxy-D-arabino-heptonate 7-phosphate. Phosphoenolpyruvate + D-Erythrose 4-phosphate + H2O <=> 2-Dehydro-3-deoxy-D-arabino-heptonate 7-phosphate + Orthophosphate (R01826, EC 2.5.1.54). Catalysed by 3-deoxy-7-phosphoheptulonate synthase / chorismate mutase: IJ09_01985.
2. 2-Dehydro-3-deoxy-D-arabino-heptonate 7-phosphate => 3-Dehydroquinate. 2-Dehydro-3-deoxy-D-arabino-heptonate 7-phosphate <=> 3-Dehydroquinate + Orthophosphate (R03083, EC 4.2.3.4). Catalysed by 3-dehydroquinate synthase: IJ09_00195.
3. 3-Dehydroquinate => 3-Dehydroshikimate. 3-Dehydroquinate <=> 3-Dehydroshikimate + H2O (R03084, EC 4.2.1.10). Catalysed by 3-dehydroquinate dehydratase I: IJ09_07920.
4. 3-Dehydroshikimate => Shikimate. Shikimate + NADP+ <=> 3-Dehydroshikimate + NADPH + H+ (R02413, EC 1.1.1.25). Catalysed by shikimate dehydrogenase: IJ09_02555.
5. Shikimate => Shikimate 3-phosphate. ATP + Shikimate <=> ADP + Shikimate 3-phosphate (R02412, EC 2.7.1.71). Catalysed by shikimate kinase: IJ09_01110.
6. Shikimate 3-phosphate => 5-O-(1-Carboxyvinyl)-3-phosphoshikimate. Phosphoenolpyruvate + Shikimate 3-phosphate <=> Orthophosphate + 5-O-(1-Carboxyvinyl)-3-phosphoshikimate (R03460, EC 2.5.1.19). Catalysed by 3-phosphoshikimate 1-carboxyvinyltransferase: IJ09_00215.
7. 5-O-(1-Carboxyvinyl)-3-phosphoshikimate => Chorismate. 5-O-(1-Carboxyvinyl)-3-phosphoshikimate <=> Chorismate + Orthophosphate (R01714, EC 4.2.3.5). Catalysed by chorismate synthase: IJ09_00190.

Tryptophan biosynthesis, chorismate => tryptophan (module M00023, complete in this genome)
1. Chorismate => Anthranilate. Chorismate + Ammonia <=> Anthranilate + Pyruvate + H2O (R00985, EC 4.1.3.27). Catalysed by anthranilate synthase component I: IJ09_01815; anthranilate synthase component II: IJ09_01820, IJ09_10960. Alternatively: Chorismate + L-Glutamine <=> Anthranilate + Pyruvate + L-Glutamate (R00986, EC 4.1.3.27). Catalysed by anthranilate synthase component I: IJ09_01815; anthranilate synthase component II: IJ09_01820, IJ09_10960.
2. Anthranilate => N-(5-Phospho-D-ribosyl)anthranilate. N-(5-Phospho-D-ribosyl)anthranilate + Diphosphate <=> Anthranilate + 5-Phospho-alpha-D-ribose 1-diphosphate (R01073, EC 2.4.2.18). Catalysed by anthranilate phosphoribosyltransferase: IJ09_01825.
3. N-(5-Phospho-D-ribosyl)anthranilate <=> 1-(2-Carboxyphenylamino)-1-deoxy-D-ribulose 5-phosphate (R03509, EC 5.3.1.24). Catalysed by phosphoribosylanthranilate isomerase: IJ09_01835.
4. 1-(2-Carboxyphenylamino)-1-deoxy-D-ribulose 5-phosphate => Indoleglycerol phosphate. 1-(2-Carboxyphenylamino)-1-deoxy-D-ribulose 5-phosphate <=> Indoleglycerol phosphate + CO2 + H2O (R03508, EC 4.1.1.48). Catalysed by indole-3-glycerol phosphate synthase: IJ09_01830.
5. Indoleglycerol phosphate => L-Tryptophan. L-Serine + Indoleglycerol phosphate <=> L-Tryptophan + D-Glyceraldehyde 3-phosphate + H2O (R02722, EC 4.2.1.20). Catalysed by tryptophan synthase alpha chain: IJ09_01845; tryptophan synthase beta chain: IJ09_01840.

Glycolysis, core module involving three-carbon compounds (module M00002, complete in this genome)
1. Glycerone phosphate <=> D-Glyceraldehyde 3-phosphate. D-Glyceraldehyde 3-phosphate <=> Glycerone phosphate (R01015, EC 5.3.1.1). Catalysed by triosephosphate isomerase (TIM): IJ09_08585, tpiA (IJ09_12525).
2. D-Glyceraldehyde 3-phosphate <=> 3-Phospho-D-glyceroyl phosphate. D-Glyceraldehyde 3-phosphate + Orthophosphate + NAD+ <=> 3-Phospho-D-glyceroyl phosphate + NADH + H+ (R01061, EC 1.2.1.12). Catalysed by glyceraldehyde 3-phosphate dehydrogenase (phosphorylating): IJ09_12515.
3. 3-Phospho-D-glyceroyl phosphate <=> 3-Phospho-D-glycerate. ATP + 3-Phospho-D-glycerate <=> ADP + 3-Phospho-D-glyceroyl phosphate (R01512, EC 2.7.2.3). Catalysed by phosphoglycerate kinase: IJ09_12520.
4. 3-Phospho-D-glycerate <=> 2-Phospho-D-glycerate. 2-Phospho-D-glycerate <=> 3-Phospho-D-glycerate (R01518, EC 5.4.2.11, 5.4.2.12). Catalysed by 2,3-bisphosphoglycerate-dependent phosphoglycerate mutase: gpmA (IJ09_13885); 2,3-bisphosphoglycerate-independent phosphoglycerate mutase: IJ09_12530.
5. 2-Phospho-D-glycerate <=> Phosphoenolpyruvate. 2-Phospho-D-glycerate <=> Phosphoenolpyruvate + H2O (R00658, EC 4.2.1.11). Catalysed by enolase 1/2/3: eno (IJ09_12535).
6. Phosphoenolpyruvate => Pyruvate. ATP + Pyruvate <=> ADP + Phosphoenolpyruvate (R00200, EC 2.7.1.40). Catalysed by pyruvate kinase: IJ09_02140.

Ornithine biosynthesis, glutamate => ornithine (module M00028, complete in this genome)
1. L-Glutamate => N-Acetyl-L-glutamate. Acetyl-CoA + L-Glutamate <=> CoA + N-Acetyl-L-glutamate (R00259, EC 2.3.1.1). Catalysed by glutamate N-acetyltransferase / amino-acid N-acetyltransferase: IJ09_02040.
2. N-Acetyl-L-glutamate => N-Acetyl-L-glutamate 5-phosphate. ATP + N-Acetyl-L-glutamate <=> ADP + N-Acetyl-L-glutamate 5-phosphate (R02649, EC 2.7.2.8). Catalysed by acetylglutamate kinase: IJ09_02045.
3. N-Acetyl-L-glutamate 5-phosphate => N-Acetyl-L-glutamate 5-semialdehyde. N-Acetyl-L-glutamate 5-semialdehyde + Orthophosphate + NADP+ <=> N-Acetyl-L-glutamate 5-phosphate + NADPH + H+ (R03443, EC 1.2.1.38). Catalysed by N-acetyl-gamma-glutamyl-phosphate reductase: IJ09_02035.
4. N-Acetyl-L-glutamate 5-semialdehyde => N-Acetylornithine. N-Acetylornithine + 2-Oxoglutarate <=> N-Acetyl-L-glutamate 5-semialdehyde + L-Glutamate (R02283, EC 2.6.1.11). Catalysed by acetylornithine/N-succinyldiaminopimelate aminotransferase: argD (IJ09_02050).
5. N-Acetylornithine => L-Ornithine. N-Acetylornithine + L-Glutamate <=> L-Ornithine + N-Acetyl-L-glutamate (R02282, EC 2.3.1.35). Catalysed by glutamate N-acetyltransferase / amino-acid N-acetyltransferase: IJ09_02040.

Pentose phosphate pathway, non-oxidative phase, fructose-6P => ribose-5P (module M00007, complete in this genome)
1. D-Fructose 6-phosphate + D-Glyceraldehyde 3-phosphate <=> D-Erythrose 4-phosphate + D-Xylulose 5-phosphate (R01067, EC 2.2.1.1). Catalysed by transketolase: IJ09_03485, IJ09_05125, IJ09_05130, IJ09_08605, IJ09_11440.
2. D-Erythrose 4-phosphate + D-Fructose 6-phosphate <=> Sedoheptulose 7-phosphate + D-Glyceraldehyde 3-phosphate. Sedoheptulose 7-phosphate + D-Glyceraldehyde 3-phosphate <=> D-Erythrose 4-phosphate + D-Fructose 6-phosphate (R08575, EC 2.2.1.2). Catalysed by transaldolase: IJ09_08600, IJ09_10990.
3. Sedoheptulose 7-phosphate + D-Glyceraldehyde 3-phosphate <=> D-Ribose 5-phosphate + D-Xylulose 5-phosphate (R01641, EC 2.2.1.1). Catalysed by transketolase: IJ09_03485, IJ09_05125, IJ09_05130, IJ09_08605, IJ09_11440.
4. D-Xylulose 5-phosphate <=> D-Ribulose 5-phosphate. D-Ribulose 5-phosphate <=> D-Xylulose 5-phosphate (R01529, EC 5.1.3.1). Catalysed by ribulose-phosphate 3-epimerase: IJ09_00740, IJ09_06650, IJ09_07850, IJ09_07880, IJ09_11435, IJ09_11445.
5. D-Ribulose 5-phosphate <=> D-Ribose 5-phosphate. D-Ribose 5-phosphate <=> D-Ribulose 5-phosphate (R01056, EC 5.3.1.6). Catalysed by ribose 5-phosphate isomerase A: IJ09_05415; ribose 5-phosphate isomerase B: IJ09_06645, IJ09_07885, IJ09_08590, IJ09_11365, IJ09_11430.

Citrate cycle, first carbon oxidation, oxaloacetate => 2-oxoglutarate (module M00010, complete in this genome)
1. Oxaloacetate + Acetyl-CoA => Citrate. Citrate + CoA <=> Acetyl-CoA + H2O + Oxaloacetate (R00351, EC 2.3.3.5). Catalysed by 2-methylcitrate synthase: IJ09_02155.
2. Citrate => Isocitrate. Citrate <=> cis-Aconitate + H2O (R01325, EC 4.2.1.3). Catalysed by aconitate hydratase A / 2-methylisocitrate dehydratase: IJ09_01775. Then: Isocitrate <=> cis-Aconitate + H2O (R01900, EC 4.2.1.3). Catalysed by aconitate hydratase A / 2-methylisocitrate dehydratase: IJ09_01775. Alternatively: Citrate <=> Isocitrate (R01324, EC 4.2.1.3). Catalysed by aconitate hydratase A / 2-methylisocitrate dehydratase: IJ09_01775.
3. Isocitrate => 2-Oxoglutarate. Isocitrate + NADP+ <=> Oxalosuccinate + NADPH + H+ (R01899, EC 1.1.1.42). Catalysed by isocitrate dehydrogenase: IJ09_02160. Then: Oxalosuccinate <=> 2-Oxoglutarate + CO2 (R00268, EC 1.1.1.42). Catalysed by isocitrate dehydrogenase: IJ09_02160. Alternatively: Isocitrate + NADP+ <=> 2-Oxoglutarate + CO2 + NADPH + H+ (R00267, EC 1.1.1.42). Catalysed by isocitrate dehydrogenase: IJ09_02160.

Proline biosynthesis, glutamate => proline (module M00015, complete in this genome)
1. L-Glutamate => L-Glutamyl 5-phosphate. ATP + L-Glutamate <=> ADP + L-Glutamyl 5-phosphate (R00239, EC 2.7.2.11). Catalysed by glutamate 5-kinase: IJ09_03710.
2. L-Glutamyl 5-phosphate => L-Glutamate 5-semialdehyde. L-Glutamate 5-semialdehyde + Orthophosphate + NADP+ <=> L-Glutamyl 5-phosphate + NADPH + H+ (R03313, EC 1.2.1.41). Catalysed by glutamate-5-semialdehyde dehydrogenase: proA (IJ09_03715).
3. L-Glutamate 5-semialdehyde => (S)-1-Pyrroline-5-carboxylate. L-Glutamate 5-semialdehyde <=> (S)-1-Pyrroline-5-carboxylate + H2O (R03314). Non-enzymatic.
4. (S)-1-Pyrroline-5-carboxylate => L-Proline. L-Proline + NADP+ <=> (S)-1-Pyrroline-5-carboxylate + NADPH + H+ (R01251, EC 1.5.1.2). Catalysed by pyrroline-5-carboxylate reductase: IJ09_03070, IJ09_08340.

Arginine biosynthesis, ornithine => arginine (module M00844, complete in this genome)
1. Carbamoyl phosphate + L-Ornithine => L-Citrulline. Carbamoyl phosphate + L-Ornithine <=> Orthophosphate + L-Citrulline (R01398, EC 2.1.3.3). Catalysed by ornithine carbamoyltransferase: IJ09_02055.
2. L-Citrulline + L-Aspartate => N-(L-Arginino)succinate. ATP + L-Citrulline + L-Aspartate <=> AMP + Diphosphate + N-(L-Arginino)succinate (R01954, EC 6.3.4.5). Catalysed by argininosuccinate synthase: IJ09_14490.
3. N-(L-Arginino)succinate => L-Arginine + Fumarate. N-(L-Arginino)succinate <=> Fumarate + L-Arginine (R01086, EC 4.3.2.1). Catalysed by argininosuccinate lyase: IJ09_14485.

Cysteine biosynthesis, serine => cysteine (module M00021, complete in this genome)
1. L-Serine => O-Acetyl-L-serine. L-Serine + Acetyl-CoA <=> O-Acetyl-L-serine + CoA (R00586, EC 2.3.1.30). Catalysed by serine O-acetyltransferase: IJ09_09095.
2. O-Acetyl-L-serine + Hydrogen sulfide => L-Cysteine. O-Acetyl-L-serine + Hydrogen sulfide <=> L-Cysteine + Acetate (R00897, EC 2.5.1.47). Catalysed by cysteine synthase: IJ09_09245.

Lysine biosynthesis, succinyl-DAP pathway, aspartate => lysine (module M00016, partly present)
1. L-Aspartate => 4-Phospho-L-aspartate. Reaction R00480 (IJ09_02825, IJ09_04160, IJ09_12940), as in step 1 of module M00525.
2. 4-Phospho-L-aspartate => L-Aspartate 4-semialdehyde. Reaction R02291 (IJ09_02820), as in step 2 of module M00525.
3. L-Aspartate 4-semialdehyde => (2S,4S)-4-Hydroxy-2,3,4,5-tetrahydrodipicolinate. Reaction R10147 (IJ09_02830), as in step 3 of module M00525.
4. (2S,4S)-4-Hydroxy-2,3,4,5-tetrahydrodipicolinate => 2,3,4,5-Tetrahydrodipicolinate. Reaction R04198 (IJ09_00295), as in step 4 of module M00525. Alternatively: Reaction R04199 (IJ09_00295), as in step 4 of module M00525.
5. 2,3,4,5-Tetrahydrodipicolinate => N-Succinyl-2-L-amino-6-oxoheptanedioate. Reaction R04365. No gene is listed for this step.
6. N-Succinyl-2-L-amino-6-oxoheptanedioate => N-Succinyl-LL-2,6-diaminoheptanedioate. N-Succinyl-LL-2,6-diaminoheptanedioate + 2-Oxoglutarate <=> N-Succinyl-2-L-amino-6-oxoheptanedioate + L-Glutamate (R04475, EC 2.6.1.17). Catalysed by acetylornithine/N-succinyldiaminopimelate aminotransferase: argD.
7. N-Succinyl-LL-2,6-diaminoheptanedioate => LL-2,6-Diaminoheptanedioate. N-Succinyl-LL-2,6-diaminoheptanedioate + H2O <=> Succinate + LL-2,6-Diaminoheptanedioate (R02734, EC 3.5.1.18). Catalysed by succinyl-diaminopimelate desuccinylase: IJ09_01880, IJ09_08935.
8. LL-2,6-Diaminoheptanedioate => meso-2,6-Diaminoheptanedioate. Reaction R02735 (IJ09_15125), as in step 8 of module M00525.
9. meso-2,6-Diaminoheptanedioate => L-Lysine. Reaction R00451 (IJ09_00070), as in step 9 of module M00525.

Phenylalanine biosynthesis, chorismate => phenylpyruvate => phenylalanine (module M00024, partly present)
1. Chorismate <=> Prephenate (R01715, EC 5.4.99.5). Catalysed by chorismate mutase: IJ09_00200; 3-deoxy-7-phosphoheptulonate synthase / chorismate mutase: IJ09_01985.
2. Prephenate => Phenylpyruvate. Prephenate <=> Phenylpyruvate + H2O + CO2 (R01373, EC 4.2.1.51). Catalysed by prephenate dehydratase: IJ09_02315.
3. Phenylpyruvate => L-Phenylalanine. L-Phenylalanine + 2-Oxoglutarate <=> Phenylpyruvate + L-Glutamate (R00694, EC 2.6.1.1, 2.6.1.9). Catalysed by aspartate aminotransferase: IJ09_00345; histidinol-phosphate aminotransferase: IJ09_00205.

Tyrosine biosynthesis, chorismate => HPP => tyrosine (module M00025, partly present)
1. Chorismate => Prephenate. Reaction R01715 (IJ09_00200, IJ09_01985), as in step 1 of module M00024.
2. Prephenate => 3-(4-Hydroxyphenyl)pyruvate. Prephenate + NAD+ <=> 3-(4-Hydroxyphenyl)pyruvate + CO2 + NADH + H+ (R01728, EC 1.3.1.12). Catalysed by prephenate dehydrogenase: IJ09_00210.
3. 3-(4-Hydroxyphenyl)pyruvate => L-Tyrosine. L-Tyrosine + 2-Oxoglutarate <=> 3-(4-Hydroxyphenyl)pyruvate + L-Glutamate (R00734, EC 2.6.1.1, 2.6.1.9). Catalysed by aspartate aminotransferase: IJ09_00345; histidinol-phosphate aminotransferase: IJ09_00205.

Isoleucine biosynthesis, pyruvate => 2-oxobutanoate (module M00535, partly present)
1. Pyruvate => (R)-2-Methylmalate. Reaction R07399. No gene is listed for this step.
2. (R)-2-Methylmalate => 2-Methylmaleate. (R)-2-Methylmalate <=> 2-Methylmaleate + H2O (R03896, EC 4.2.1.35). Catalysed by 3-isopropylmalate/(R)-2-methylmalate dehydratase large subunit: IJ09_15270; 3-isopropylmalate/(R)-2-methylmalate dehydratase small subunit: leuD (IJ09_15265).
3. 2-Methylmaleate => D-erythro-3-Methylmalate. 2-Methylmaleate + H2O <=> D-erythro-3-Methylmalate (R03898, EC 4.2.1.35). Catalysed by 3-isopropylmalate/(R)-2-methylmalate dehydratase large subunit: IJ09_15270; 3-isopropylmalate/(R)-2-methylmalate dehydratase small subunit: leuD.
4. D-erythro-3-Methylmalate => 2-Oxobutanoate. 2-Oxobutanoate + CO2 + NADH + H+ <=> D-erythro-3-Methylmalate + NAD+ (R00994, EC 1.1.1.85). Catalysed by 3-isopropylmalate dehydrogenase: IJ09_15275.

Cysteine biosynthesis, methionine => cysteine (module M00609, partly present)
1. L-Methionine => S-Adenosyl-L-methionine. Orthophosphate + Diphosphate + S-Adenosyl-L-methionine <=> ATP + L-Methionine + H2O (R00177, EC 2.5.1.6). Catalysed by S-adenosylmethionine synthetase: IJ09_01655.
2. S-Adenosyl-L-methionine => S-Adenosyl-L-homocysteine. Reaction R10404. No gene is listed for this step.
3. S-Adenosyl-L-homocysteine => S-Ribosyl-L-homocysteine. S-Adenosyl-L-homocysteine + H2O <=> S-Ribosyl-L-homocysteine + Adenine (R00194, EC 3.2.2.9). Catalysed by adenosylhomocysteine nucleosidase: IJ09_02525.
4. S-Ribosyl-L-homocysteine => L-Homocysteine. S-Ribosyl-L-homocysteine <=> (S)-4,5-Dihydroxypentane-2,3-dione + L-Homocysteine (R01291, EC 4.4.1.21). Catalysed by S-ribosylhomocysteine lyase: IJ09_03570.
5. L-Homocysteine => L-Cystathionine. Reaction R10305. No gene is listed for this step.
6. L-Cystathionine => L-Cysteine. Reaction R01001. No gene is listed for this step.

Serine biosynthesis, glycerate-3P => serine (module M00020, partly present)
1. 3-Phospho-D-glycerate <=> 3-Phosphonooxypyruvate. 3-Phospho-D-glycerate + NAD+ <=> 3-Phosphonooxypyruvate + NADH + H+ (R01513, EC 1.1.1.95). Catalysed by D-3-phosphoglycerate dehydrogenase / 2-oxoglutarate reductase: IJ09_10575.
2. 3-Phosphonooxypyruvate <=> O-Phospho-L-serine. O-Phospho-L-serine + 2-Oxoglutarate <=> 3-Phosphonooxypyruvate + L-Glutamate (R04173, EC 2.6.1.52). Catalysed by phosphoserine aminotransferase: IJ09_10570.
3. O-Phospho-L-serine => L-Serine. Reaction R00582. No gene is listed for this step.

Formaldehyde assimilation, ribulose monophosphate pathway (module M00345, partly present)
1. D-Ribulose 5-phosphate + Formaldehyde <=> D-arabino-Hex-3-ulose 6-phosphate. Reaction R05338. No gene is listed for this step.
2. D-arabino-Hex-3-ulose 6-phosphate <=> D-Fructose 6-phosphate. Reaction R05339. No gene is listed for this step.
3. D-Fructose 6-phosphate <=> D-Fructose 1,6-bisphosphate. ATP + D-Fructose 6-phosphate <=> ADP + D-Fructose 1,6-bisphosphate (R00756, EC 2.7.1.11). Catalysed by 6-phosphofructokinase 1: IJ09_02135.
4. D-Fructose 1,6-bisphosphate <=> D-Glyceraldehyde 3-phosphate. D-Fructose 1,6-bisphosphate <=> Glycerone phosphate + D-Glyceraldehyde 3-phosphate (R01068, EC 4.1.2.13). Catalysed by fructose-bisphosphate aldolase, class II: IJ09_08520, IJ09_14240, IJ09_14245.

Further reactions
- L-Threonine => 2-Oxobutanoate. L-Threonine <=> 2-Oxobutanoate + Ammonia (R00996, EC 4.3.1.19). Catalysed by threonine dehydratase: IJ09_15260.
- O-Phospho-L-homoserine => L-Threonine. O-Phospho-L-homoserine + H2O <=> L-Threonine + Orthophosphate (R01466, EC 4.2.3.1). Catalysed by threonine synthase: IJ09_12070.
- L-Arogenate => L-Phenylalanine. L-Arogenate <=> L-Phenylalanine + H2O + CO2 (R00691, EC 4.2.1.51). Catalysed by prephenate dehydratase: IJ09_02315.
- D-Ribose 5-phosphate => 5-Phospho-alpha-D-ribose 1-diphosphate. ATP + D-Ribose 5-phosphate <=> AMP + 5-Phospho-alpha-D-ribose 1-diphosphate (R01049, EC 2.7.6.1). Catalysed by ribose-phosphate pyrophosphokinase: IJ09_07830, IJ09_09370.
- Pyruvate => Oxaloacetate. ATP + Pyruvate + HCO3- <=> ADP + Orthophosphate + Oxaloacetate (R00344, EC 6.4.1.1). Catalysed by pyruvate carboxylase: IJ09_04925.
- 3-Methyl-2-oxobutanoic acid => alpha-Isopropylmalate. alpha-Isopropylmalate + CoA <=> Acetyl-CoA + 3-Methyl-2-oxobutanoic acid + H2O (R01213, EC 2.3.3.13). Catalysed by 2-isopropylmalate synthase: IJ09_15280.
- alpha-Isopropylmalate => (2R,3S)-3-Isopropylmalate. (2R,3S)-3-Isopropylmalate <=> alpha-Isopropylmalate (R10170, EC 4.2.1.33). Catalysed by 3-isopropylmalate/(R)-2-methylmalate dehydratase large subunit: IJ09_15270; 3-isopropylmalate/(R)-2-methylmalate dehydratase small subunit: leuD.
- (2R,3S)-3-Isopropylmalate => 4-Methyl-2-oxopentanoate. (2R,3S)-3-Isopropylmalate + NAD+ <=> 4-Methyl-2-oxopentanoate + CO2 + NADH + H+ (R10052, EC 1.1.1.85). Catalysed by 3-isopropylmalate dehydrogenase: IJ09_15275.
- L-Aspartate <=> Oxaloacetate. L-Aspartate + 2-Oxoglutarate <=> Oxaloacetate + L-Glutamate (R00355, EC 2.6.1.1). Catalysed by aspartate aminotransferase: IJ09_00345.
- L-Aspartate => L-Asparagine. ATP + L-Aspartate + L-Glutamine + H2O <=> AMP + Diphosphate + L-Asparagine + L-Glutamate (R00578, EC 6.3.5.4). Catalysed by asparagine synthase (glutamine-hydrolysing): IJ09_01660.
- L-Glutamate => L-Glutamine. ATP + L-Glutamate + Ammonia <=> ADP + Orthophosphate + L-Glutamine (R00253, EC 6.3.1.2). Catalysed by glutamine synthetase: IJ09_03515.
- L-Glutamine => L-Glutamate. 2 L-Glutamate + NADP+ <=> L-Glutamine + 2-Oxoglutarate + NADPH + H+ (R00114, EC 1.4.1.13). Catalysed by glutamate synthase (NADPH) large chain: IJ09_01185; glutamate synthase (NADPH) small chain: IJ09_01190.
- Glycine <=> L-Serine. 5,10-Methylenetetrahydrofolate + Glycine + H2O <=> Tetrahydrofolate + L-Serine (R00945, EC 2.1.2.1). Catalysed by glycine hydroxymethyltransferase: IJ09_12105.
- L-Serine => Pyruvate. L-Serine <=> Pyruvate + Ammonia (R00220, EC 4.3.1.17, 4.3.1.19). Catalysed by L-serine dehydratase: IJ09_00765, IJ09_00770; threonine dehydratase: IJ09_15260.
- (S)-1-Pyrroline-5-carboxylate => L-Proline. L-Proline + NAD+ <=> (S)-1-Pyrroline-5-carboxylate + NADH + H+ (R01248, EC 1.5.1.2). Catalysed by pyrroline-5-carboxylate reductase: IJ09_03070, IJ09_08340.
- O-Phospho-L-serine => L-Cysteine. O-Phospho-L-serine + Hydrogen sulfide <=> L-Cysteine + Orthophosphate (R07274, EC 2.5.1.47). Catalysed by cysteine synthase: IJ09_09245.
- L-Histidinol => L-Histidine. L-Histidinol + 2 NAD+ + H2O <=> L-Histidine + 2 NADH + 2 H+ (R01158, EC 1.1.1.23). Catalysed by histidinol dehydrogenase: IJ09_07515.
- L-Leucine <=> 4-Methyl-2-oxopentanoate. L-Leucine + 2-Oxoglutarate <=> 4-Methyl-2-oxopentanoate + L-Glutamate (R01090, EC 2.6.1.42). Catalysed by branched-chain amino acid aminotransferase: IJ09_05400.

Modules complete in this genome
- Valine/isoleucine biosynthesis, pyruvate => valine / 2-oxobutanoate => isoleucine (M00019)
- Cysteine biosynthesis, serine => cysteine (M00021)
- Shikimate pathway, phosphoenolpyruvate + erythrose-4P => chorismate (M00022)
- Tryptophan biosynthesis, chorismate => tryptophan (M00023)
- Histidine biosynthesis, PRPP => histidine (M00026)
- Ornithine biosynthesis, glutamate => ornithine (M00028)
- Citrate cycle, first carbon oxidation, oxaloacetate => 2-oxoglutarate (M00010)
- Glycolysis, core module involving three-carbon compounds (M00002)
- PRPP biosynthesis, ribose-5P => PRPP (M00005)
- Lysine biosynthesis, acetyl-DAP pathway, aspartate => lysine (M00525)
- Pentose phosphate pathway, non-oxidative phase, fructose-6P => ribose-5P (M00007)
- Proline biosynthesis, glutamate => proline (M00015)
- Methionine biosynthesis, aspartate => homoserine => methionine (M00017)
- Threonine biosynthesis, aspartate => homoserine => threonine (M00018)
- Isoleucine biosynthesis, threonine => 2-oxobutanoate => isoleucine (M00570)
- Leucine biosynthesis, 2-oxoisovalerate => 2-oxoisocaproate (M00432)
- Arginine biosynthesis, ornithine => arginine (M00844)
